Lactobacillus acetotolerans strain UBA4875 (Tjmoutinho/Lactobacillus), a genome-scale metabolic model of Lactobacillus acetotolerans: subsystems with one or two reactions
The model file names no subsystems; reactions are grouped by the subsystem or pathway that their identifiers have in BiGG, VMH, KEGG or MetaCyc, so a group may be only a fragment of its pathway.

1. ATP:D-fructose-6-phosphate 1-phosphotransferase, EC 2.7.1.11
   ATP + D-fructose-6-phosphate <=> ADP + H+ + D-fructose-1,6-bisphosphate  (cytosol)
   Genes: 1600_._17_._peg_._677 or (1600_._17_._peg_._925 or 1600_._17_._peg_._926)
2. D-fructose-1,6-bisphosphate D-glyceraldehyde-3-phosphate-lyase (glycerone-phosphate-forming), EC 4.1.2.13
   D-fructose-1,6-bisphosphate <=> Glycerone-phosphate + Glyceraldehyde3-phosphate  (cytosol)
   Genes: 1600_._17_._peg_._1022
Subsystem: Methane metabolism

1. diphosphate phosphohydrolase, EC 3.6.1.1
   H2O + PPi => 2 Phosphate + H+  (cytosol)
   Genes: 1600_._17_._peg_._827
Subsystem: (aminomethyl)phosphonate degradation

1. D-erythrose 4-phosphate:NAD+ oxidoreductase, EC 1.2.1.72
   H2O + NAD + D-Erythrose4-phosphate => NADH + 2 H+ + 4-Phosphoerythronate  (cytosol)
   Genes: 1600_._17_._peg_._129
2. Pyridoxal 5-phosphate synthase
   L-Glutamine + Glyceraldehyde3-phosphate + D-Ribulose5-phosphate => 3 H2O + Phosphate + Pyridoxal phosphate + L-Glutamate + H+  (cytosol)
Subsystem: Vitamin B6 metabolism

1. N-Acetyl-beta-alanine amidohydrolase, EC 3.5.1.21
   H2O + N-Acetyl-beta-alanine <=> Acetate + beta-Alanine  (cytosol)
   Genes: 1600_._17_._peg_._909
Subsystem: beta-Alanine metabolism

1. CTP:ethanolamine-phosphate cytidylyltransferase, EC 2.7.7.14
   CTP + Ciliatine <=> PPi + H+ + CMPciliatine  (cytosol)
   Genes: 1600_._17_._peg_._874
Subsystem: Phosphonate and phosphinate metabolism

1. L-glutamate 5-semialdehyde dehydratase (spontaneous)
   L-Glutamate5-semialdehyde => H2O + H+ + 1-Pyrroline-5-carboxylate  (cytosol)
Subsystem: Arginine and proline metabolism

1. acetaldehyde:NAD+ oxidoreductase (CoA-acetylating), EC 1.2.1.10
   NAD + CoA + Acetaldehyde <=> NADH + Acetyl-CoA + H+  (cytosol)
   Genes: 1600_._17_._peg_._93
Subsystem: Phenylalanine metabolism

1. UDP-N-acetyl-D-mannosamine:N-acetyl-beta-D-glucosaminyldiphosphoundecaprenol beta-1,4-N-acetylmannosaminyltransferase, EC 2.4.1.187
   UDP-N-acetyl-D-mannosamine + Undecaprenyl diphospho N-acetyl-glucosamine <=> UDP + N-Acetyl-beta-D-mannosaminyl-1,4-N-acetyl-D- glucosaminyldiphosphoundecaprenol  (cytosol)
   Genes: 1600_._17_._peg_._899
Subsystem: poly(ribitol phosphate) wall teichoic acid biosynthesis I (B. subtilis)

1. Sphingomyelin cholinephosphohydrolase, EC 3.1.4.12
   H2O + Sphingomyelin <=> H+ + Ceramide + Phosphocholine  (cytosol)
   Genes: 1600_._17_._peg_._682
Subsystem: Sphingolipid metabolism

1. sucrose:sucrose 1'-beta-D-fructosyltransferase, EC 2.4.1.99
   2 Sucrose <=> D-Glucose + 1F-beta-D-Fructosylsucrose  (cytosol)
   Genes: 1600_._17_._peg_._901
Subsystem: fructan biosynthesis

1. ATP:3'-dephospho-CoA 5-triphosphoribosyltransferase, EC 2.4.2.52, 2.7.8.25
   ATP + Dephospho-CoA <=> Adenine + 2'-(5''-triphosphoribosyl)-3'-dephospho-CoA  (cytosol)
   Genes: 1600_._17_._peg_._426
Subsystem: citrate lyase activation

1. rxn03762, EC 2.5.1.66
   L-Arginine + Glyceraldehyde3-phosphate <=> Phosphate + H+ + L-N2-(2-Carboxyethyl)arginine  (cytosol)
   Genes: 1600_._17_._peg_._522 or 1600_._17_._peg_._850
Subsystem: Clavulanic acid biosynthesis

1. ATP:riboflavin 5'-phosphotransferase, EC 2.7.1.26
   ATP + Riboflavin <=> ADP + FMN + H+  (cytosol)
   Genes: 1600_._17_._peg_._1222 and 1600_._17_._peg_._1222
2. ATP:FMN adenylyltransferase, EC 2.7.7.2
   ATP + FMN => PPi + FAD  (cytosol)
   Genes: 1600_._17_._peg_._1222 and 1600_._17_._peg_._1222
Subsystem: Riboflavin metabolism

1. Sedoheptulose 1,7-bisphosphate D-glyceraldehyde-3-phosphate-lyase, EC 4.1.2.-, 4.1.2.13
   Sedoheptulose 1,7-bisphosphate <=> Glycerone-phosphate + D-Erythrose4-phosphate  (cytosol)
   Genes: 1600_._17_._peg_._1022
2. D-fructose-6-phosphate D-erythrose-4-phosphate-lyase (adding phosphate; acetyl-phosphate-forming), EC 4.1.2.22
   Phosphate + D-fructose-6-phosphate => H2O + Acetylphosphate + D-Erythrose4-phosphate  (cytosol)
   Genes: 1600_._17_._peg_._379
Subsystem: Carbon fixation in photosynthetic organisms

1. beta-Alanyl-N(pai)-methyl-L-histidine hydrolase, EC 3.4.13.20, 3.4.13.5
   H2O + Anserine <=> beta-Alanine + 1-Methylhistidine  (cytosol)
   Genes: 1600_._17_._peg_._629 or 1600_._17_._peg_._705
Subsystem: Histidine metabolism

1. rxn07261, EC 2.7.8.1
   CMP + 2 H+ + Plasmenylethanolamine <=> CDPethanolamine + 1-Alkenyl-2-acylglycerol  (cytosol)
   Genes: 1600_._17_._peg_._222
2. CDPethanolamine:1-alkyl-2-acylglycerol ethanolaminephosphotransferase, EC 2.7.8.1
   CDPethanolamine + 1-Alkyl-2-acylglycerol <=> CMP + 2 H+ + 1-Alkyl-2-acylglycerophosphoethanolamine  (cytosol)
   Genes: 1600_._17_._peg_._222
Subsystem: Ether lipid metabolism

1. 6-Amino-2-oxohexanoate cyclation
   2-Oxo-6-aminocaproate => H2O + H+ + delta1-Piperideine-2-carboxylate  (cytosol)
Subsystem: Lysine degradation

1. acetyl-CoA:phosphate acetyltransferase, EC 2.3.1.8
   Phosphate + Acetyl-CoA <=> CoA + Acetylphosphate  (cytosol)
   Genes: 1600_._17_._peg_._136
Subsystem: Taurine and hypotaurine metabolism

1. S-Adenosyl-L-methionine:5,7,4'-trihydroxyflavone 4'-O-methyltransferase, EC 2.1.1.75
   S-Adenosyl-L-methionine + Apigenin <=> S-Adenosyl-homocysteine + H+ + Acacetin  (cytosol)
   Genes: 1600_._17_._peg_._451
Subsystem: Flavone and flavonol biosynthesis

1. (R)-Acetoin racemase, EC 5.1.2.4
   ACTN <=> (S)-Acetoin  (cytosol)
   Genes: 1600_._17_._peg_._1279
Subsystem: Butanoate metabolism

1. ATP:streptomycin 6-phosphotransferase, EC 2.7.1.72
   ATP + Streptomycin <=> ADP + Streptomycin 6-phosphate  (cytosol)
   Genes: 1600_._17_._peg_._925 or 1600_._17_._peg_._926
Subsystem: Streptomycin biosynthesis

1. Farnesyl diphosphate:Isopentenyl diphosphate farnesyl cistransferase, EC 2.5.1.-
   Isopentenyldiphosphate + Farnesyldiphosphate => PPi + H+ + trans,trans,cis-Geranylgeranyl diphosphate  (cytosol)
   Genes: 1600_._17_._peg_._458
Subsystem: rubber biosynthesis

1. nitrite:NADP+ oxidoreductase, EC 1.7.1.2, 1.7.1.3
   H2O + NADP + Nitrite <=> NADPH + H+ + Nitrate  (cytosol)
   Genes: 1600_._17_._peg_._545
Subsystem: Nitrogen metabolism

1. propanoyl-CoA:phosphate propanoyltransferase, EC 2.3.1.-, 2.3.1.222, 2.3.1.8
   Phosphate + Propionyl-CoA <=> CoA + Propionyl phosphate  (cytosol)
   Genes: 1600_._17_._peg_._136
2. 2-Hydroxybutyrate:NAD+ oxidoreductase, EC 1.1.1.27
   NAD + 2-Hydroxybutyrate <=> NADH + H+ + 2-Oxobutyrate  (cytosol)
   Genes: 1600_._17_._peg_._1209 or 1600_._17_._peg_._1250 or 1600_._17_._peg_._743
Subsystem: Propanoate metabolism

1. dimethylallyl-diphosphate:leachianone-G 2''-dimethylallyltransferase, EC 2.5.1.71
   DMAPP + Leachianone G <=> PPi + H+ + Sophoraflavanone G  (cytosol)
   Genes: 1600_._17_._peg_._171
Subsystem: sophoraflavanone G biosynthesis

1. (2-naphthyl)methanol:NAD+ oxidoreductase, EC 1.1.1.1
   NAD + (2-Naphthyl)methanol <=> NADH + H+ + 2-Naphthaldehyde  (cytosol)
   Genes: 1600_._17_._peg_._93
2. 1-hydroxymethylnaphthalene:NAD+ oxidoreductase, EC 1.1.1.1
   NAD + 1-Naphthalenemethanol <=> NADH + H+ + 1-Naphthaldehyde  (cytosol)
   Genes: 1600_._17_._peg_._93
Subsystem: Naphthalene degradation

1. primary_alcohol:NAD+ oxidoreductase, EC 1.1.1.1, 1.1.1.71
   NAD + 1-Alcohol <=> NADH + H+ + RCHO  (cytosol)
   Genes: 1600_._17_._peg_._93
Subsystem: Fatty Acid Degradation

1. rxn11040, EC 1.1.1.343, 1.1.1.44
   NAD + 6-Phospho-D-gluconate <=> NADH + CO2 + D-Ribulose5-phosphate  (cytosol)
   Genes: 1600_._17_._peg_._13
Subsystem: heterolactic fermentation

1. F(1)-ATPase, EC 3.6.3.14, 7.1.2.2
   ADP [cytosol] + Phosphate [cytosol] + 4 H+ [extracellular] <=> H2O [cytosol] + ATP [cytosol] + 3 H+ [cytosol]
   Genes: 1600_._17_._peg_._430 and 1600_._17_._peg_._431 and 1600_._17_._peg_._432 and 1600_._17_._peg_._433 and 1600_._17_._peg_._434
Subsystem: ATP biosynthesis

1. alanine racemase, EC 5.1.1.1
   L-Alanine <=> D-Alanine  (cytosol)
   Genes: 1600_._17_._peg_._1207
2. D-AlanineD-Alanine ligase (ADP-forming), EC 6.3.2.4
   ATP + 2 D-Alanine => ADP + Phosphate + H+ + Ala-Ala  (cytosol)
Subsystem: D-Alanine metabolism

1. CTP:3-deoxy-D-manno-octulosonate cytidylyltransferase, EC 2.7.7.38
   CTP + KDO => PPi + H+ + CMP-KDO  (cytosol)
   Genes: 1600_._17_._peg_._459
Subsystem: Lipopolysaccharide biosynthesis

1. D-lactate dehydrogenase, EC 1.1.-.-, 1.1.2.4, 1.1.5.-
   D-Lactate + Ubiquinone-8 => Pyruvate + Ubiquinol-8  (cytosol)
   Genes: 1600_._17_._peg_._1089 or 1600_._17_._peg_._779
Subsystem: superpathway of methylglyoxal degradation

1. violaxanthin-neoxanthin isomerase (epoxide-opening), EC 5.3.99.9
   Violaxanthin <=> Neoxanthin  (cytosol)
   Genes: 1600_._17_._peg_._159 or 1600_._17_._peg_._996
2. violaxanthin-neoxanthin isomerase (epoxide-opening), EC 5.3.99.9
   9'-cis-Neoxanthin <=> 9-cis-Violaxanthin  (cytosol)
   Genes: 1600_._17_._peg_._159 or 1600_._17_._peg_._996
Subsystem: Carotenoid biosynthesis

1. (Z)-phenylacetaldehyde-oxime hydro-lyase, EC 4.99.1.7
   (Z)-Phenylacetaldehyde oxime <=> H2O + Benzyl cyanide  (cytosol)
   Genes: 1600_._17_._peg_._1207
Subsystem: Cyanoamino acid metabolism

1. Trichloroethanol:NAD+ oxidoreductase, EC 1.1.1.1
   NADH + H+ + Chloral hydrate <=> H2O + NAD + Trichloroethanol  (cytosol)
   Genes: 1600_._17_._peg_._93
Subsystem: Metabolism of xenobiotics by cytochrome P450

1. ATP:glycerol 3-phosphotransferase, EC 2.7.1.30
   ATP + Glycerol <=> ADP + H+ + Glycerol-3-phosphate  (cytosol)
   Genes: 1600_._17_._peg_._571
2. Glycerol:NAD+ oxidoreductase, EC 1.1.1.-, 1.1.1.1, 1.1.1.21
   NAD + Glycerol <=> NADH + H+ + D-Glyceraldehyde  (cytosol)
   Genes: 1600_._17_._peg_._93
Subsystem: Glycerolipid metabolism

1. rxn07493, EC 2.7.7.-, 2.7.7.69
   Phosphate + H+ + GDP-L-galactose <=> GDP + L-Galactose 1-phosphate  (cytosol)
   Genes: 1600_._17_._peg_._42
Subsystem: Ascorbate and aldarate metabolism

1. CMP-N-acetylneuraminate:alpha-N-acetylneuraminyl-2,3-beta-D-galactoside alpha-2,8-N-acetylneuraminyltransferase, EC 2.4.99.8
   CMP-N-acetylneuraminate + GM3 <=> CMP + H+ + GD3  (cytosol)
   Genes: 1600_._17_._peg_._760
Subsystem: Glycosphingolipid biosynthesis - ganglio series

1. 4-Carboxymuconolactone carboxy-lyase, EC 4.1.1.44
   H+ + 4-Carboxymuconolactone => CO2 + 3-oxoadipate-enol-lactone  (cytosol)
   Genes: 1600_._17_._peg_._838
Subsystem: Benzoate degradation

1. rxn02604, EC 3.2.1.119
   Mandelonitrile + Vicianose <=> H2O + (R)-Vicianin  (cytosol)
   Genes: 1600_._17_._peg_._861
Subsystem: vicianin bioactivation

1. 5'-deoxy-5-fluorocytidine aminohydrolase, EC 3.5.4.5
   H2O + H+ + 5'-Deoxy-5-fluorocytidine <=> NH3 + Doxifluridine  (cytosol)
   Genes: 1600_._17_._peg_._763
Subsystem: Drug metabolism - other enzymes

1. methyloxaloacetate carboxy-lyase (2-oxobutanoate-forming), EC 4.1.1.3
   CO2 + 2-Oxobutyrate <=> H+ + Methyloxaloacetate  (cytosol)
   Genes: 1600_._17_._peg_._1265
Subsystem: C5-Branched dibasic acid metabolism

1. 4-Hydroxyphenylpyruvate:oxygen oxidoreductase (decarboxylating), EC 1.2.3.13
   O2 + 2 p-hydroxyphenylpyruvate <=> 2 CO2 + 2 4-Hydroxyphenylacetate  (cytosol)
   Genes: 1600_._17_._peg_._14
2. 3,4-Dihydroxyphenylethyleneglycol:NAD+ oxidoreductase, EC 1.1.1.1
   NAD + 3,4-Dihydroxyphenylethyleneglycol <=> NADH + H+ + 3,4-Dihydroxymandelaldehyde  (cytosol)
   Genes: 1600_._17_._peg_._93
Subsystem: Tyrosine metabolism

1. ATP:Sedoheptulose 7-phosphate 1-phosphotransferase, EC 2.7.1.11
   ATP + Sedoheptulose7-phosphate <=> ADP + H+ + Sedoheptulose 1,7-bisphosphate  (cytosol)
   Genes: 1600_._17_._peg_._677 or (1600_._17_._peg_._925 or 1600_._17_._peg_._926)
Subsystem: sedoheptulose bisphosphate bypass

1. hydroxypyruvate carboxy-lyase (glycolaldehyde-forming), EC 4.1.1.40
   H+ + Hydroxypyruvate <=> CO2 + Glycolaldehyde  (cytosol)
   Genes: 1600_._17_._peg_._838
Subsystem: Glyoxylate and dicarboxylate metabolism

1. D-glucose-6-phosphate:NADP+ 1-oxidoreductase, EC 1.1.1.363, 1.1.1.49
   NADP + D-glucose-6-phosphate <=> NADPH + H+ + 6-phospho-D-glucono-1-5-lactone  (cytosol)
   Genes: 1600_._17_._peg_._625 or 1600_._17_._peg_._686
Subsystem: pentose phosphate pathway (oxidative branch) I

1. 7,8-dihydropteroate:L-glutamate ligase (ADP-forming), EC 6.3.2.12, 6.3.2.17
   ATP + L-Glutamate + Dihydropteroate => ADP + Phosphate + H+ + Dihydrofolate  (cytosol)
   Genes: 1600_._17_._peg_._210 and 1600_._17_._peg_._210
2. Tetrahydrofolate:L-glutamate gamma-ligase (ADP-forming), EC 6.3.2.17
   ATP + L-Glutamate + Tetrahydrofolate => ADP + Phosphate + H+ + THF-L-glutamate  (cytosol)
   Genes: 1600_._17_._peg_._210 and 1600_._17_._peg_._210
Subsystem: Folate biosynthesis

1. 4-methyl-2-oxopentanoate:NAD+ oxidoreductase (CoA-mehtylpropanoylating), EC 1.2.1.25
   NAD + CoA + 4MOP => NADH + CO2 + Isovaleryl-CoA  (cytosol)
Subsystem: L-leucine degradation I

1. (S)-3-methyl-2-oxopentanoate:NAD+ 2-oxidoreductase (CoA-methylbutanoylating), EC 1.2.1.-, 1.2.1.25
   NAD + CoA + 3MOP => NADH + CO2 + 2-Methylbutyryl-CoA  (cytosol)
Subsystem: L-isoleucine degradation I

1. 1,4-dihydroxy-2-naphthoate octaprenyltransferase, EC 2.5.1.74
   1-4-Dihydroxy-2-naphthoate + Farnesylfarnesylgeraniol => CO2 + PPi + 2-Demethylmenaquinol 8  (cytosol)
Subsystem: superpathway of chorismate metabolism

1. S-adenosyl-L-methionine:N,N-dimethylglycine N-methyltransferase, EC 2.1.1.-, 2.1.1.157, 2.1.1.161
   S-Adenosyl-homocysteine + H+ + BET => S-Adenosyl-L-methionine + Dimethylglycine  (cytosol)
2. S-adenosyl-L-methionine:sarcosine N-methyltransferase, EC 2.1.1.-, 2.1.1.156, 2.1.1.157
   S-Adenosyl-homocysteine + H+ + Dimethylglycine => S-Adenosyl-L-methionine + Sarcosine  (cytosol)
Subsystem: glycine betaine biosynthesis IV (from glycine)

1. UDP-N-acetyl-D-glucosamine:undecaprenyl-phosphate N-acetyl-D-glucosamine phosphotransferase, EC 2.7.8.33
   UDP-N-acetylglucosamine + Undecaprenylphosphate => UMP + Undecaprenyl diphospho N-acetyl-glucosamine  (cytosol)
Subsystem: enterobacterial common antigen biosynthesis

1. (S)-2,3-Epoxysqualene mutase (cyclizing, lanosterol-forming), EC 5.4.99.7
   Lanosterol => Squalene 2,3-oxide  (cytosol)
Subsystem: Steroid biosynthesis

1. UDPglucose:D-glucose-6-phosphate 1-alpha-D-glucosyltransferase, EC 2.4.1.15
   UDP + Trehalose 6-phosphate => UDP-glucose + D-glucose-6-phosphate  (cytosol)
Subsystem: trehalose biosynthesis I

1. L-Isoleucine:2-oxoglutarate aminotransferase, EC 2.6.1.42
   2-Oxoglutarate + L-Isoleucine => L-Glutamate + 3MOP  (cytosol)
2. L-Leucine:2-oxoglutarate aminotransferase, EC 2.6.1.42, 2.6.1.6, 2.6.1.67
   2-Oxoglutarate + L-Leucine => L-Glutamate + 4MOP  (cytosol)
Subsystem: Valine, leucine and isoleucine degradation

1. Squalene synthase, EC 2.5.1.21
   NADP + 2 PPi + H+ + Supraene => NADPH + 2 Farnesyldiphosphate  (cytosol)
Subsystem: superpathway of ergosterol biosynthesis I